ML_bin_33_pep (JianfengLiu1/Biohydrogen_GEMs_iMeta): One carbon pool by folate
Organism: an organism or community that the file does not name
3 reactions and 2 genes.
The model file names no subsystems; reactions are grouped by the subsystem or pathway that their identifiers have in BiGG, VMH, KEGG or MetaCyc, so a group may be only a fragment of its pathway.

reaction | equation | compartment | EC | gene rule | PMID
FGFT_1 | N1-(5-Phospho-D-ribosyl)glycinamide + H2O + 5,10-Methenyltetrahydrofolate => N2-Formyl-N1-(5-phospho-D-ribosyl)glycinamide + 2 H+ + 5,6,7,8-Tetrahydrofolate | cytosol | - | ML_bin_33_GM000461 | -
Glycine cleavage complex | S Aminomethyldihydrolipoylprotein CH6NS2X + 5,6,7,8-Tetrahydrofolate => Dihydrolipolprotein H2S2X + 5,10-Methylenetetrahydrofolate + Ammonium | cytosol | 2.1.2.10 | ML_bin_33_GM001456 | -
MRF | Reduced ferredoxin + 3 H+ + 5,10-Methylenetetrahydrofolate => 5-Methyltetrahydrofolate + Oxidized ferredoxin | cytosol | - | - | -

Genes: ML_bin_33_GM000461, ML_bin_33_GM001456